Pathway: Biosynthesis of amino acids - Komagataeibacter diospyri MI2
KEGG pathway kdo01230
Organism: Komagataeibacter diospyri MI2
Derived from the reference map by orthology, which does not show that the pathway is active here.
Only part of this genome's gene assignments is listed here.
Class: Pathway map

Reactions:
(2S,4S)-4-Hydroxy-2,3,4,5-tetrahydrodipicolinate => 2,3,4,5-Tetrahydrodipicolinate. 2,3,4,5-Tetrahydrodipicolinate + NAD+ + H2O <=> (2S,4S)-4-Hydroxy-2,3,4,5-tetrahydrodipicolinate + NADH + H+ (R04198, EC 1.17.1.8). Catalysed by 4-hydroxy-tetrahydrodipicolinate reductase: dapB (ACE2AA_11825).
(2S,4S)-4-Hydroxy-2,3,4,5-tetrahydrodipicolinate => 2,3,4,5-Tetrahydrodipicolinate. 2,3,4,5-Tetrahydrodipicolinate + NADP+ + H2O <=> (2S,4S)-4-Hydroxy-2,3,4,5-tetrahydrodipicolinate + NADPH + H+ (R04199, EC 1.17.1.8). Catalysed by 4-hydroxy-tetrahydrodipicolinate reductase: dapB.
2,3,4,5-Tetrahydrodipicolinate => N-Succinyl-2-L-amino-6-oxoheptanedioate. Succinyl-CoA + 2,3,4,5-Tetrahydrodipicolinate + H2O <=> CoA + N-Succinyl-2-L-amino-6-oxoheptanedioate (R04365, EC 2.3.1.117). Catalysed by 2,3,4,5-tetrahydropyridine-2,6-dicarboxylate N-succinyltransferase: dapD (ACE2AA_14795).
L-Cystathionine => L-Homocysteine. L-Cystathionine + H2O <=> L-Homocysteine + Ammonia + Pyruvate (R01286, EC 4.4.1.13). Catalysed by cysteine-S-conjugate beta-lyase: metC (ACE2AA_06115).
Phosphoenolpyruvate => Pyruvate. ATP + Pyruvate <=> ADP + Phosphoenolpyruvate (R00200, EC 2.7.1.40). Catalysed by pyruvate kinase: pyk (ACE2AA_03890), pyk (ACE2AA_11420).
L-Methionine => S-Adenosyl-L-methionine. Orthophosphate + Diphosphate + S-Adenosyl-L-methionine <=> ATP + L-Methionine + H2O (R00177, EC 2.5.1.6). Catalysed by S-adenosylmethionine synthetase: metK (ACE2AA_11830).
Phenylpyruvate => L-Phenylalanine. L-Phenylalanine + 2-Oxoglutarate <=> Phenylpyruvate + L-Glutamate (R00694, EC 2.6.1.9). Catalysed by histidinol-phosphate aminotransferase: hisC (ACE2AA_04150), hisC (ACE2AA_12910).
3-(4-Hydroxyphenyl)pyruvate => L-Tyrosine. L-Tyrosine + 2-Oxoglutarate <=> 3-(4-Hydroxyphenyl)pyruvate + L-Glutamate (R00734, EC 2.6.1.9). Catalysed by histidinol-phosphate aminotransferase: hisC.
3-(Imidazol-4-yl)-2-oxopropyl phosphate => L-Histidinol phosphate. L-Histidinol phosphate + 2-Oxoglutarate <=> 3-(Imidazol-4-yl)-2-oxopropyl phosphate + L-Glutamate (R03243, EC 2.6.1.9). Catalysed by histidinol-phosphate aminotransferase: hisC.
